One subsystem of Allomuricauda_algicola (AuReMe/HoloInteract), a genome-scale metabolic model of Flagellimonas algicola: 3 reactions and 1 gene.

- adenosylcobinamide + ATP → H+ + adenosyl-cobinamide phosphate + ADP in the cytosol. bifunctional adenosylcobinamide kinase/adenosylcobinamide-phosphate guanylyltransferase, encoded by FGG15_RS04920.
- H+ + adenosyl-cobinamide phosphate + GTP → adenosylcobinamide-GDP + diphosphate in the cytosol. bifunctional adenosylcobinamide kinase/adenosylcobinamide-phosphate guanylyltransferase, encoded by FGG15_RS04920.
- a [reduced flavoprotein] + 2 [corrinoid adenosyltranferase]-cob(II)inamide → an [oxidized flavoprotein] + 2 H+ + 2 [corrinoid adenosyltranferase]-cob(I)inamide in the cytosol. RXN-19338, no gene assigned.

Subsystem: adenosylcobinamide-GDP salvage from cobinamide I